MegaModel for ASV00033 from 4 GCFs (ModelSEED/ProjectNotebooks): Tyrosine, Tryptophan, and Phenylalanine Metabolism
Organism: Bifidobacterium adolescentis ATCC 15703
16 reactions and 22 genes.
The model file names no subsystems; reactions are grouped by the subsystem or pathway that their identifiers have in BiGG, VMH, KEGG or MetaCyc, so a group may be only a fragment of its pathway.

1. 3-deoxy-D-arabino-heptulosonate 7-phosphate synthetase (DDPA), EC 4.1.2.15
   D-Erythrose 4-phosphate + Water + Phosphoenolpyruvate -> 2-Dehydro-3-deoxy-D-arabino-heptonate 7-phosphate + hydrogenphosphate  (cytosol)
   Genes: 367928.17.peg.296 or 367928.17.peg.297

2. 3-dehydroquinate synthase (DHQS), EC 4.2.3.4
   2-Dehydro-3-deoxy-D-arabino-heptonate 7-phosphate -> 3-Dehydroquinate + hydrogenphosphate  (cytosol)
   Genes: 367928.17.peg.756

3. 3-dehydroquinate dehydratase, irreversible (DHQTi), EC 4.2.1.10
   3-Dehydroquinate -> 3-Dehydroshikimate + Water  (cytosol)
   Genes: 367928.17.peg.757

4. shikimate dehydrogenase (SHK3Dr), EC 1.1.1.25
   3-Dehydroshikimate + proton + Nicotinamide adenine dinucleotide phosphate - reduced <-> Shikimate + Nicotinamide adenine dinucleotide phosphate  (cytosol)
   Genes: 367928.17.peg.900

5. shikimate kinase (SHKK), EC 2.7.1.71
   ATP + Shikimate -> ADP + proton + Shikimate 5-phosphate  (cytosol)
   Genes: 367928.6.762_1.peg

6. 3-phosphoshikimate 1-carboxyvinyltransferase (PSCVT), EC 2.5.1.19
   Shikimate 5-phosphate + Phosphoenolpyruvate <-> 5-O-(1-Carboxyvinyl)-3-phosphoshikimate + hydrogenphosphate  (cytosol)
   Genes: 367928.6.741_6.peg

7. chorismate synthase (CHORS), EC 4.2.3.5
   5-O-(1-Carboxyvinyl)-3-phosphoshikimate -> chorismate + hydrogenphosphate  (cytosol)
   Genes: 367928.6.761_9.peg

8. anthranilate synthase (ANS), EC 4.1.3.27
   chorismate + L-glutamine -> anthranilate + L-glutamate + proton + Pyruvate  (cytosol)
   Genes: 367928.6.30_2.peg or 367928.6.856_1.peg

9. anthranilate phosphoribosyltransferase (ANPRT), EC 2.4.2.18
   anthranilate + 5-Phospho-alpha-D-ribose 1-diphosphate -> N-(5-Phospho-D-ribosyl)anthranilate + Diphosphate  (cytosol)
   Genes: 367928.6.1099_5.peg

10. Phenylalanine Transaminase (PHETA1), EC 2.6.1.1, 2.6.1.42, 2.6.1.5, 2.6.1.57, 2.6.1.58, 2.6.1.9
   2-Oxoglutarate + L-phenylalanine <-> keto-phenylpyruvate + L-glutamate  (cytosol)
   Genes: 367928.6.1208_20.peg or 367928.6.212_21_16.peg or 367928.6.212_21_16.peg or 367928.6.263_21.peg or 367928.6.287_21.peg or 367928.6.689_21.peg

11. Tyrosine Transaminase (TYRTA), EC 2.6.1.1, 2.6.1.5, 2.6.1.57, 2.6.1.9
   2-Oxoglutarate + L-tyrosine <-> 3-(4-hydroxyphenyl)pyruvate + L-glutamate  (cytosol)
   Genes: 367928.6.1208_20.peg or 367928.6.212_21_16.peg or 367928.6.212_21_16.peg or 367928.6.263_21.peg or 367928.6.287_21.peg or 367928.6.689_21.peg

12. chorismate mutase (CHORM), EC 5.4.99.5
   chorismate -> Prephenate  (cytosol)
   Genes: 367928.6.1530_10.peg

13. prephenate dehydratase (PPNDH), EC 4.2.1.51
   proton + Prephenate -> Carbon dioxide + Water + keto-phenylpyruvate  (cytosol)
   Genes: 367928.6.1146_13.peg

14. indole-3-glycerol-phosphate synthase (IGPS), EC 4.1.1.48
   1-(2-Carboxyphenylamino)-1-deoxy-D-ribulose 5-phosphate + proton -> C-(3-Indolyl)-glycerol 3-phosphate + Carbon dioxide + Water  (cytosol)
   Genes: 367928.6.857_9_11.peg

15. tryptophan synthase (indoleglycerol phosphate) (TRPS1), EC 4.2.1.20
   C-(3-Indolyl)-glycerol 3-phosphate + L-serine -> L-tryptophan + Glyceraldehyde 3-phosphate + Water  (cytosol)
   Genes: 367928.6.857_9_11.peg or 367928.6.858_10.peg

16. tryptophan synthase (indole) (TRPS2), EC 4.2.1.122, 4.2.1.20
   Indole + L-serine -> Water + L-tryptophan  (cytosol)
   Genes: 367928.6.peg.857 and 367928.6.peg.858

Genes: 367928.6.1099_5.peg, 367928.6.30_2.peg, 367928.6.856_1.peg, 367928.6.1530_10.peg, 367928.6.761_9.peg, 367928.17.peg.296, 367928.17.peg.297, 367928.17.peg.756, 367928.17.peg.757, 367928.6.857_9_11.peg, 367928.6.1208_20.peg, 367928.6.212_21_16.peg, 367928.6.263_21.peg, 367928.6.287_21.peg, 367928.6.689_21.peg, 367928.6.1146_13.peg, 367928.6.741_6.peg, 367928.17.peg.900, 367928.6.762_1.peg, 367928.6.858_10.peg, 367928.6.peg.857, 367928.6.peg.858